One subsystem of KBase model GCF_001043175.1, a genome-scale metabolic model of Marinobacter psychrophilus: 19 reactions and 34 genes.
The model file names no subsystems; reactions are grouped by the subsystem or pathway that their identifiers have in BiGG, VMH, KEGG or MetaCyc, so a group may be only a fragment of its pathway.

- ATP + Oxaloacetate → ADP + CO2 + Phosphoenolpyruvate in the cytosol. ATP:oxaloacetate carboxy-lyase (transphosphorylating;phosphoenolpyruvate-forming) (EC 4.1.1.49), encoded by ABA45_RS17205. KEGG R00341.
- ATP + Pyruvate ⇌ ADP + Phosphoenolpyruvate + H+ in the cytosol. ATP:pyruvate 2-O-phosphotransferase (EC 2.7.1.40), encoded by ABA45_RS11400. KEGG R00200.
- 2-Phospho-D-glycerate ⇌ H2O + Phosphoenolpyruvate in the cytosol. 2-phospho-D-glycerate hydro-lyase (phosphoenolpyruvate-forming) (EC 4.2.1.11), encoded by ABA45_RS06680. KEGG R00658.
- NAD + L-Lactate ⇌ NADH + Pyruvate + H+ in the cytosol. (S)-Lactate:NAD+ oxidoreductase (EC 1.1.1.27), encoded by ABA45_RS17905. KEGG R00703.
- Pyruvate + TPP + H+ → CO2 + 2-Hydroxyethyl-ThPP in the cytosol. pyruvate:thiamin diphosphate acetaldehydetransferase (decarboxylating) (EC 1.2.4.1, 2.2.1.6, 4.1.1.1), encoded by (ABA45_RS12080 and ABA45_RS03890 and ABA45_RS03885 and ABA45_RS12075) or ABA45_RS15715. KEGG R00014.
- Lipoamide + 2-Hydroxyethyl-ThPP ⇌ TPP + S-Acetyldihydrolipoamide in the cytosol. 2-(alpha-Hydroxyethyl)thiamine diphosphate:lipoamide (EC 1.2.4.1), encoded by ABA45_RS15715. KEGG R03270.
- Acetyl-CoA + Dihydrolipoamide ⇌ CoA + S-Acetyldihydrolipoamide in the cytosol. acetyl-CoA:enzyme N6-(dihydrolipoyl)lysine S-acetyltransferase (EC 2.3.1.12), encoded by ABA45_RS15710. KEGG R02569.
- 2-Phospho-D-glycerate ⇌ 3-Phosphoglycerate in the cytosol. 2-Phospho-D-glycerate 2,3-phosphomutase (EC 5.4.2.1, 5.4.2.11, 5.4.2.12), encoded by ABA45_RS15285. KEGG R01518.
- ATP + 3-Phosphoglycerate ⇌ ADP + 1,3-Bisphospho-D-glycerate in the cytosol. ATP:3-phospho-D-glycerate 1-phosphotransferase (EC 2.7.2.3), encoded by ABA45_RS14675. KEGG R01512.
- NAD + Phosphate + Glyceraldehyde3-phosphate ⇌ NADH + H+ + 1,3-Bisphospho-D-glycerate in the cytosol. D-Glyceraldehyde-3-phosphate:NAD+ oxidoreductase(phosphorylating) (EC 1.2.1.12, 1.2.1.59), encoded by ABA45_RS11395. KEGG R01061.
- NADPH + H+ + 1,3-Bisphospho-D-glycerate → NADP + Phosphate + Glyceraldehyde3-phosphate in the cytosol. D-Glyceraldehyde-3-phosphate:NADP+ oxidoreductase(phosphorylating) (EC 1.2.1.13, 1.2.1.59), encoded by ABA45_RS05475. KEGG R01063.
- Glyceraldehyde3-phosphate ⇌ Glycerone-phosphate in the cytosol. D-glyceraldehyde-3-phosphate aldose-ketose-isomerase (EC 5.3.1.1), encoded by ABA45_RS15820. KEGG R01015.
- NAD + Ethanol ⇌ NADH + H+ + Acetaldehyde in the cytosol. Ethanol:NAD+ oxidoreductase (EC 1.1.1.1, 1.1.1.71), encoded by ABA45_RS01790 and ABA45_RS16180 and ABA45_RS14455 and ABA45_RS13630 and ABA45_RS13960 and ABA45_RS04285 and ABA45_RS08445 and ABA45_RS06235 and ABA45_RS09720. KEGG R00754.
- H2O + NAD + Acetaldehyde → NADH + Acetate + 2 H+ in the cytosol. Acetaldehyde:NAD+ oxidoreductase (EC 1.2.1.3, 1.2.1.5), encoded by ABA45_RS01795 and ABA45_RS16110 and ABA45_RS14505 and ABA45_RS08400 and ABA45_RS16770 and ABA45_RS06205. KEGG R00710.
- ATP + CoA + Acetate ⇌ PPi + AMP + Acetyl-CoA + H+ in the cytosol. Acetate:CoA ligase (AMP-forming) (EC 6.2.1.1), encoded by ABA45_RS12430. KEGG R00235.
- Glucose-1-phosphate ⇌ D-glucose-6-phosphate in the cytosol. alpha-D-Glucose 1-phosphate 1,6-phosphomutase (EC 5.4.2.2, 5.4.2.5), encoded by ABA45_RS16685. KEGG R08639.
- D-glucose-6-phosphate ⇌ beta-D-Glucose 6-phosphate in the cytosol. alpha-D-Glucose 6-phosphate ketol-isomerase (EC 5.1.3.15, 5.3.1.9), encoded by ABA45_RS02945. KEGG R02739.
- beta-D-Glucose 6-phosphate ⇌ D-fructose-6-phosphate in the cytosol. beta-D-Glucose 6-phosphate ketol-isomerase (EC 5.3.1.9), encoded by ABA45_RS02945. KEGG R03321.
- D-Glucose ⇌ beta-D-Glucose in the cytosol. D-glucose 1-epimerase (EC 5.1.3.3), encoded by ABA45_RS17745. KEGG R01602.

Subsystem: Glycolysis / Gluconeogenesis